Transport in Komagataella phaffii GS115 (part 22 of 31)
Subsystem of modelPP_Humantransferin (edkerk/pcSecYeastSpecies), a genome-scale metabolic model of Komagataella phaffii GS115. It holds 6212 reactions and 186 genes.
The model file names no subsystems; reactions are grouped by the subsystem or pathway that their identifiers have in BiGG, VMH, KEGG or MetaCyc, so a group may be only a fragment of its pathway.

- PAS_chr3_1099_M9_misf_G6 [cytoplasm] -> 2 N-Acetyl-D-glucosamine 1-phosphate [cytoplasm] + 7 D-Mannose [endoplasmic reticulum] + PAS_chr3_1099_misfolding [cytoplasm]. PAS chr3 1099 M9 ERAD sec Dsk2p Rad23p Png1p Uba1p complex, no gene assigned.
- PAS_chr3_1099_M8_COP_coated [endoplasmic reticulum] -> PAS_chr3_1099_M8_COP_coated [cytoplasm]. PAS_chr3_1099_M8_COPII_common_ERGLA_Sec12p_Sar1p_Sec23p_Sec24p_Erv29p COPII formation, no gene assigned.
- H2O [cytoplasm] + GTP [cytoplasm] + PAS_chr3_1099_M8_COP_coated [cytoplasm] -> H+ [cytoplasm] + Phosphate [cytoplasm] + GDP [cytoplasm] + PAS_chr3_1099_M8 [Golgi]. PAS_chr3_1099_M8_COPII_common_ERGLA_Ypt1p_Uso1p_bug1p_Bet3p_Bet5p_Trs20p_Trs23p_Trs31p_Trs33p COPII fusion, no gene assigned.
- 4 H2O [cytoplasm] + 4 GTP [cytoplasm] + PAS_chr3_1099_M8_GNG_G4_mature [Golgi] -> 4 H+ [cytoplasm] + 4 Phosphate [cytoplasm] + 4 GDP [cytoplasm] + PAS_chr3_1099_folding [vacuolar membrane]. PAS_chr3_1099_M8_GNG_G4_mature_Direct vacuol transit pathway_Apl6p_Aps3p_Apm3p_Apl5p_Vam3p_Clc1p_Chc1p_Arf1p_Swa2p_Vps1p, no gene assigned.
- PAS_chr3_1099_folding [vacuolar membrane] -> GLYCt_no_1_fwd_complex [cytoplasm]. GLYCt_no_1_fwd_complex_formation, no gene assigned.
- PAS_chr3_1099_folding [vacuolar membrane] -> GLYCt_no_1_rvs_complex [cytoplasm]. GLYCt_no_1_rvs_complex_formation, no gene assigned.
- PAS_chr3_1110_peptide [cytoplasm] -> PAS_chr3_1110_peptide [mitochondrion]. Importing PAS_chr3_1110 into m, no gene assigned.
- PAS_chr3_1110_subunit [mitochondrion] -> PAS_chr3_1110_subunit [cytoplasm]. export PAS_chr3_1110 subunit from m, no gene assigned.
- PAS_chr3_1111_peptide [cytoplasm] -> PAS_chr3_1111_peptide [mitochondrion]. Importing PAS_chr3_1111 into m, no gene assigned.
- PAS_chr3_1111_subunit [mitochondrion] -> PAS_chr3_1111_subunit [cytoplasm]. export PAS_chr3_1111 subunit from m, no gene assigned.
- PAS_chr3_1119_peptide [cytoplasm] -> PAS_chr3_1119_peptide [mitochondrion]. Importing PAS_chr3_1119 into m, no gene assigned.
- PAS_chr3_1119_subunit [mitochondrion] -> PAS_chr3_1119_subunit [cytoplasm]. export PAS_chr3_1119 subunit from m, no gene assigned.
- 25 H2O [cytoplasm] + 25 ATP [cytoplasm] + PAS_chr3_1127_translocate_3 [cytoplasm] -> 25 H+ [cytoplasm] + 25 Phosphate [cytoplasm] + 25 ADP [cytoplasm] + PAS_chr3_1127 [endoplasmic reticulum]. PAS_chr3_1127_Post_translation_PSTA_sec_BIP_NEFS_complex, no gene assigned.
- H2O [cytoplasm] + PAS_chr3_1127_translocate_3 [cytoplasm] -> PAS_chr3_1127 [endoplasmic reticulum] + PAS_chr3_1127_sp [endoplasmic reticulum]. PAS_chr3_1127_Signal peptidase, no gene assigned.
- PAS_chr3_1127_sp [endoplasmic reticulum] -> PAS_chr3_1127_sp [cytoplasm]. PAS_chr3_1127_export sp to cytosol, no gene assigned.
- 8 Ubiquitin_for_Transfer [cytoplasm] + PAS_chr3_1127_M9_misf_G5 [endoplasmic reticulum] -> 8 Ubiquitin [cytoplasm] + PAS_chr3_1127_M9_misf_G6 [cytoplasm]. PAS_chr3_1127_M9_Survaliancecplx formation of misfoled protein_Yos9p_Hrd1p_Hrd3p, no gene assigned.
- PAS_chr3_1127_M9_misf_G6 [cytoplasm] -> 2 N-Acetyl-D-glucosamine 1-phosphate [cytoplasm] + 7 D-Mannose [endoplasmic reticulum] + PAS_chr3_1127_misfolding [cytoplasm]. PAS chr3 1127 M9 ERAD sec Dsk2p Rad23p Png1p Uba1p complex, no gene assigned.
- PAS_chr3_1127_M8_COP_coated [endoplasmic reticulum] -> PAS_chr3_1127_M8_COP_coated [cytoplasm]. PAS_chr3_1127_M8_COPII_common_ERGLA_Sec12p_Sar1p_Sec23p_Sec24p_Erv29p COPII formation, no gene assigned.
- H2O [cytoplasm] + GTP [cytoplasm] + PAS_chr3_1127_M8_COP_coated [cytoplasm] -> H+ [cytoplasm] + Phosphate [cytoplasm] + GDP [cytoplasm] + PAS_chr3_1127_M8 [Golgi]. PAS_chr3_1127_M8_COPII_common_ERGLA_Ypt1p_Uso1p_Bet3p_Bet5p_Trs20p_Trs23p_Trs31p_Trs33p COPII fusion, no gene assigned.
- PAS_chr3_1127_M8_GNG_G4_mature [Golgi] -> PAS_chr3_1127_folding [Golgi membrane]. PAS chr3 1127 M8 GNG G4 mature transportFromGolgiToOthercompartment, no gene assigned.
- PAS_chr3_1127_folding [Golgi membrane] -> PSERDv_PP_no_1_fwd_complex [cytoplasm]. PSERDv_PP_no_1_fwd_complex_formation, no gene assigned.
- PAS_chr3_1127_folding [Golgi membrane] -> PSERDg_PP_no_1_fwd_complex [cytoplasm]. PSERDg_PP_no_1_fwd_complex_formation, no gene assigned.
- PAS_chr3_1132_peptide [cytoplasm] -> PAS_chr3_1132_peptide [mitochondrion]. Importing PAS_chr3_1132 into m, no gene assigned.
- PAS_chr3_1132_subunit [mitochondrion] -> PAS_chr3_1132_subunit [cytoplasm]. export PAS_chr3_1132 subunit from m, no gene assigned.
- PAS_chr3_1133_peptide [cytoplasm] -> PAS_chr3_1133_peptide [nucleus]. Importing PAS_chr3_1133 into n, no gene assigned.
- PAS_chr3_1133_subunit [nucleus] -> PAS_chr3_1133_subunit [cytoplasm]. export PAS_chr3_1133 subunit from n, no gene assigned.
- H2O [cytoplasm] + PAS_chr3_1142_translocate_3 [cytoplasm] -> PAS_chr3_1142 [endoplasmic reticulum] + PAS_chr3_1142_sp [endoplasmic reticulum]. PAS_chr3_1142 Signal peptidase, no gene assigned.
- PAS_chr3_1142_sp [endoplasmic reticulum] -> PAS_chr3_1142_sp [cytoplasm]. PAS_chr3_1142_export sp to cytosol, no gene assigned.
- 8 Ubiquitin_for_Transfer [cytoplasm] + PAS_chr3_1142_misf_G5 [endoplasmic reticulum] -> 8 Ubiquitin [cytoplasm] + PAS_chr3_1142_misf_G6 [cytoplasm]. PAS_chr3_1142_ERADM_sec_Sbh1p_Sss1p_Ssh1p_Cdc48p_Ubx2p_Ufd1p_Npl4p_complex, no gene assigned.
- PAS_chr3_1142_COP_coated [endoplasmic reticulum] -> PAS_chr3_1142_COP_coated [cytoplasm]. PAS_chr3_1142_COPII_common_ERGLA_Sec12p_Sar1p_Sec23p_Sec24p_Erv29p COPII formation, no gene assigned.
- H2O [cytoplasm] + GTP [cytoplasm] + PAS_chr3_1142_COP_coated [cytoplasm] -> H+ [cytoplasm] + Phosphate [cytoplasm] + GDP [cytoplasm] + PAS_chr3_1142 [Golgi]. PAS_chr3_1142_COPII_common_ERGLA_Ypt1p_Uso1p_bug1p_Bet3p_Bet5p_Trs20p_Trs23p_Trs31p_Trs33p COPII fusion, no gene assigned.
- 2 H2O [cytoplasm] + 2 GTP [cytoplasm] + PAS_chr3_1142_mature [Golgi] -> 2 H+ [cytoplasm] + 2 Phosphate [cytoplasm] + 2 GDP [cytoplasm] + PAS_chr3_1142_mature_COPI_G1 [cytoplasm]. PAS chr3 1142 mature GLER COPI formation Arf1p Gea2p Rer1p Erd2p Cop1p Sec26p Sec27p Sec21p Ret2p Sec28p Ret3p, no gene assigned.
- PAS_chr3_1142_mature_COPI_G1 [cytoplasm] -> PAS_chr3_1142_mature [endoplasmic reticulum]. PAS chr3 1142 mature GLER COPI uncoating and fission Rer1p Ret2p Cop1p Sec27p Sec21p Bet1p, no gene assigned.
- PAS_chr3_1142_mature [endoplasmic reticulum] -> PAS_chr3_1142_folding [endoplasmic reticulum membrane]. PAS_chr3_1142_mature_GLER3_final demand, no gene assigned.
- 10 H2O [cytoplasm] + 10 ATP [cytoplasm] + PAS_chr3_1162_translocate_3 [cytoplasm] -> 10 H+ [cytoplasm] + 10 Phosphate [cytoplasm] + 10 ADP [cytoplasm] + PAS_chr3_1162 [endoplasmic reticulum]. PAS_chr3_1162_Post_translation_PSTA_sec_BIP_NEFS_complex, no gene assigned.
- H2O [cytoplasm] + PAS_chr3_1162_translocate_3 [cytoplasm] -> PAS_chr3_1162 [endoplasmic reticulum] + PAS_chr3_1162_sp [endoplasmic reticulum]. PAS_chr3_1162_Signal peptidase, no gene assigned.
- PAS_chr3_1162_sp [endoplasmic reticulum] -> PAS_chr3_1162_sp [cytoplasm]. PAS_chr3_1162_export sp to cytosol, no gene assigned.
- 8 Ubiquitin_for_Transfer [cytoplasm] + PAS_chr3_1162_misf_G5 [endoplasmic reticulum] -> 8 Ubiquitin [cytoplasm] + PAS_chr3_1162_misf_G6 [cytoplasm]. PAS_chr3_1162_Survaliancecplx formation of misfoled protein_Yos9p_Hrd1p_Hrd3p, no gene assigned.
- PAS_chr3_1162_COP_coated [endoplasmic reticulum] -> PAS_chr3_1162_COP_coated [cytoplasm]. PAS_chr3_1162_COPII_common_ERGLA_Sec12p_Sar1p_Sec23p_Sec24p_Erv29p COPII formation, no gene assigned.
- H2O [cytoplasm] + GTP [cytoplasm] + PAS_chr3_1162_COP_coated [cytoplasm] -> H+ [cytoplasm] + Phosphate [cytoplasm] + GDP [cytoplasm] + PAS_chr3_1162 [Golgi]. PAS_chr3_1162_COPII_common_ERGLA_Ypt1p_Uso1p_bug1p_Bet3p_Bet5p_Trs20p_Trs23p_Trs31p_Trs33p COPII fusion, no gene assigned.
- PAS_chr3_1162_mature [Golgi] -> PAS_chr3_1162_folding [Golgi membrane]. PAS chr3 1162 mature transportFromGolgiToOthercompartment, no gene assigned.
- PAS_chr3_1162_folding [Golgi membrane] -> G13MTg_no_1_fwd_complex [cytoplasm]. G13MTg_no_1_fwd_complex_formation, no gene assigned.
- PAS_chr3_1162_folding [Golgi membrane] -> G16MTg_no_1_fwd_complex [cytoplasm]. G16MTg_no_1_fwd_complex_formation, no gene assigned.
- PAS_chr3_1162_folding [Golgi membrane] -> G12MT1g_no_1_fwd_complex [cytoplasm]. G12MT1g_no_1_fwd_complex_formation, no gene assigned.
- PAS_chr3_1162_folding [Golgi membrane] -> G12MT2g_no_1_fwd_complex [cytoplasm]. G12MT2g_no_1_fwd_complex_formation, no gene assigned.
- PAS_chr3_1188_peptide [cytoplasm] -> PAS_chr3_1188_peptide [mitochondrion]. Importing PAS_chr3_1188 into m, no gene assigned.
- PAS_chr3_1188_subunit [mitochondrion] -> PAS_chr3_1188_subunit [cytoplasm]. export PAS_chr3_1188 subunit from m, no gene assigned.
- PAS_chr3_1199_peptide [cytoplasm] -> PAS_chr3_1199_peptide [mitochondrion]. Importing PAS_chr3_1199 into m, no gene assigned.
- PAS_chr3_1199_subunit [mitochondrion] -> PAS_chr3_1199_subunit [cytoplasm]. export PAS_chr3_1199 subunit from m, no gene assigned.
- 14 H2O [cytoplasm] + 14 ATP [cytoplasm] + PAS_chr3_1201_translocate_3 [cytoplasm] -> 14 H+ [cytoplasm] + 14 Phosphate [cytoplasm] + 14 ADP [cytoplasm] + PAS_chr3_1201 [endoplasmic reticulum]. PAS_chr3_1201_Post_translation_PSTA_sec_BIP_NEFS_complex, no gene assigned.
- H2O [cytoplasm] + PAS_chr3_1201_translocate_3 [cytoplasm] -> PAS_chr3_1201 [endoplasmic reticulum] + PAS_chr3_1201_sp [endoplasmic reticulum]. PAS_chr3_1201_Signal peptidase, no gene assigned.
- PAS_chr3_1201_sp [endoplasmic reticulum] -> PAS_chr3_1201_sp [cytoplasm]. PAS_chr3_1201_export sp to cytosol, no gene assigned.
- 8 Ubiquitin_for_Transfer [cytoplasm] + PAS_chr3_1201_misf_G5 [endoplasmic reticulum] -> 8 Ubiquitin [cytoplasm] + PAS_chr3_1201_misf_G6 [cytoplasm]. PAS_chr3_1201_Survaliancecplx formation of misfoled protein_Yos9p_Hrd1p_Hrd3p, no gene assigned.
- PAS_chr3_1201_COP_coated [endoplasmic reticulum] -> PAS_chr3_1201_COP_coated [cytoplasm]. PAS_chr3_1201_COPII_common_ERGLA_Sec12p_Sar1p_Sec23p_Sec24p_Erv29p COPII formation, no gene assigned.
- H2O [cytoplasm] + GTP [cytoplasm] + PAS_chr3_1201_COP_coated [cytoplasm] -> H+ [cytoplasm] + Phosphate [cytoplasm] + GDP [cytoplasm] + PAS_chr3_1201 [Golgi]. PAS_chr3_1201_COPII_common_ERGLA_Ypt1p_Uso1p_bug1p_Bet3p_Bet5p_Trs20p_Trs23p_Trs31p_Trs33p COPII fusion, no gene assigned.
- H2O [cytoplasm] + GTP [cytoplasm] + PAS_chr3_1201_mature [Golgi] -> H+ [cytoplasm] + Phosphate [cytoplasm] + GDP [cytoplasm] + PAS_chr3_1201_folding [cell envelope]. PAS chr3 1201 mature LDSV Arf1p Sec3p Sec5p Sec6p Sec8p Sec10p Sec15p Exo70p Exo84p Sec4p Chc1p Clc1p, no gene assigned.
- PAS_chr3_1201_folding [cell envelope] -> HISt6_no_3_fwd_complex [cytoplasm]. HISt6_no_3_fwd_complex_formation, no gene assigned.
- PAS_chr3_1201_folding [cell envelope] -> LYSt6_no_3_fwd_complex [cytoplasm]. LYSt6_no_3_fwd_complex_formation, no gene assigned.
- PAS_chr3_1201_folding [cell envelope] -> TYRt6_no_3_fwd_complex [cytoplasm]. TYRt6_no_3_fwd_complex_formation, no gene assigned.
- 5 H2O [cytoplasm] + 5 ATP [cytoplasm] + PAS_chr3_1236_translocate_3 [cytoplasm] -> 5 H+ [cytoplasm] + 5 Phosphate [cytoplasm] + 5 ADP [cytoplasm] + PAS_chr3_1236 [endoplasmic reticulum]. PAS_chr3_1236_Post_translation_PSTA_sec_BIP_NEFS_complex, no gene assigned.
- H2O [cytoplasm] + PAS_chr3_1236_translocate_3 [cytoplasm] -> PAS_chr3_1236 [endoplasmic reticulum] + PAS_chr3_1236_sp [endoplasmic reticulum]. PAS_chr3_1236_Signal peptidase, no gene assigned.
- PAS_chr3_1236_sp [endoplasmic reticulum] -> PAS_chr3_1236_sp [cytoplasm]. PAS_chr3_1236_export sp to cytosol, no gene assigned.
- 8 Ubiquitin_for_Transfer [cytoplasm] + PAS_chr3_1236_GPI_G6_misf_G5 [endoplasmic reticulum] -> 8 Ubiquitin [cytoplasm] + PAS_chr3_1236_GPI_G6_misf_G6 [cytoplasm]. PAS_chr3_1236_GPI_G6_Survaliancecplx formation of misfoled protein_Yos9p_Hrd1p_Hrd3p, no gene assigned.
- PAS_chr3_1236_GPI_G6_GPI_G1_COP [endoplasmic reticulum] -> PAS_chr3_1236_GPI_G6_GPI_G2_COP [cytoplasm]. PAS_chr3_1236_GPI_G6_COPII_GPI_ERGLB_Sec13p_Sec31p_Sec16p_Sed4p_Sec5p_Sec17p COPII formation, no gene assigned.
- H2O [cytoplasm] + GTP [cytoplasm] + PAS_chr3_1236_GPI_G6_GPI_G2_COP [cytoplasm] -> H+ [cytoplasm] + Phosphate [cytoplasm] + GDP [cytoplasm] + PAS_chr3_1236_GPI_G6 [Golgi]. PAS_chr3_1236_GPI_G6_COPII_GPI_ERGLB_Ypt1p_Uso1p_Bet3p_Bet5p_Trs20p_Trs23p_Trs31p_Trs33p_complex COPII fusion, no gene assigned.
- H2O [cytoplasm] + GTP [cytoplasm] + PAS_chr3_1236_GPI_G6_mature [Golgi] -> H+ [cytoplasm] + Phosphate [cytoplasm] + GDP [cytoplasm] + PAS_chr3_1236_folding [cell envelope]. PAS chr3 1236 GPI G6 mature LDSV Arf1p Sec3p Sec5p Sec6p Sec8p Sec10p Sec15p Exo70p Exo84p Sec4p Chc1p Clc1p, no gene assigned.
- 9 H2O [cytoplasm] + 9 ATP [cytoplasm] + PAS_chr3_1250_translocate_3 [cytoplasm] -> 9 H+ [cytoplasm] + 9 Phosphate [cytoplasm] + 9 ADP [cytoplasm] + PAS_chr3_1250 [endoplasmic reticulum]. PAS_chr3_1250_Post_translation_PSTA_sec_BIP_NEFS_complex, no gene assigned.
- H2O [cytoplasm] + PAS_chr3_1250_translocate_3 [cytoplasm] -> PAS_chr3_1250 [endoplasmic reticulum] + PAS_chr3_1250_sp [endoplasmic reticulum]. PAS_chr3_1250_Signal peptidase, no gene assigned.
- PAS_chr3_1250_sp [endoplasmic reticulum] -> PAS_chr3_1250_sp [cytoplasm]. PAS_chr3_1250_export sp to cytosol, no gene assigned.
- 8 Ubiquitin_for_Transfer [cytoplasm] + PAS_chr3_1250_misf_G5 [endoplasmic reticulum] -> 8 Ubiquitin [cytoplasm] + PAS_chr3_1250_misf_G6 [cytoplasm]. PAS_chr3_1250_ERADM_sec_Sbh1p_Sss1p_Ssh1p_Cdc48p_Ubx2p_Ufd1p_Npl4p_complex, no gene assigned.
- PAS_chr3_1250_COP_coated [endoplasmic reticulum] -> PAS_chr3_1250_COP_coated [cytoplasm]. PAS_chr3_1250_COPII_common_ERGLA_Sec12p_Sar1p_Sec23p_Sec24p_Erv29p COPII formation, no gene assigned.
- H2O [cytoplasm] + GTP [cytoplasm] + PAS_chr3_1250_COP_coated [cytoplasm] -> H+ [cytoplasm] + Phosphate [cytoplasm] + GDP [cytoplasm] + PAS_chr3_1250 [Golgi]. PAS_chr3_1250_COPII_common_ERGLA_Ypt1p_Uso1p_bug1p_Bet3p_Bet5p_Trs20p_Trs23p_Trs31p_Trs33p COPII fusion, no gene assigned.
- 2 H2O [cytoplasm] + 2 GTP [cytoplasm] + PAS_chr3_1250_mature [Golgi] -> 2 H+ [cytoplasm] + 2 Phosphate [cytoplasm] + 2 GDP [cytoplasm] + PAS_chr3_1250_mature_COPI_G1 [cytoplasm]. PAS chr3 1250 mature GLER COPI formation Arf1p Gea2p Rer1p Erd2p Cop1p Sec26p Sec27p Sec21p Ret2p Sec28p Ret3p, no gene assigned.
- PAS_chr3_1250_mature_COPI_G1 [cytoplasm] -> PAS_chr3_1250_mature [endoplasmic reticulum]. PAS chr3 1250 mature GLER COPI uncoating and fission Rer1p Ret2p Cop1p Sec27p Sec21p Bet1p, no gene assigned.
- PAS_chr3_1250_mature [endoplasmic reticulum] -> PAS_chr3_1250_folding [endoplasmic reticulum membrane]. PAS_chr3_1250_mature_GLER3_final demand, no gene assigned.
- PAS_chr3_1250_folding [endoplasmic reticulum membrane] -> FAE1_22_no_3_fwd_complex [cytoplasm]. FAE1_22_no_3_fwd_complex_formation, no gene assigned.
- PAS_chr3_1250_folding [endoplasmic reticulum membrane] -> FAE1_24_no_3_fwd_complex [cytoplasm]. FAE1_24_no_3_fwd_complex_formation, no gene assigned.
- 20 H2O [cytoplasm] + 20 ATP [cytoplasm] + PAS_chr4_0005_translocate_3 [cytoplasm] -> 20 H+ [cytoplasm] + 20 Phosphate [cytoplasm] + 20 ADP [cytoplasm] + PAS_chr4_0005 [endoplasmic reticulum]. PAS_chr4_0005_Post_translation_PSTA_sec_BIP_NEFS_complex, no gene assigned.
- H2O [cytoplasm] + PAS_chr4_0005_translocate_3 [cytoplasm] -> PAS_chr4_0005 [endoplasmic reticulum] + PAS_chr4_0005_sp [endoplasmic reticulum]. PAS_chr4_0005_Signal peptidase, no gene assigned.
- PAS_chr4_0005_sp [endoplasmic reticulum] -> PAS_chr4_0005_sp [cytoplasm]. PAS_chr4_0005_export sp to cytosol, no gene assigned.
- 8 Ubiquitin_for_Transfer [cytoplasm] + PAS_chr4_0005_M9_misf_G5 [endoplasmic reticulum] -> 8 Ubiquitin [cytoplasm] + PAS_chr4_0005_M9_misf_G6 [cytoplasm]. PAS_chr4_0005_M9_Survaliancecplx formation of misfoled protein_Yos9p_Hrd1p_Hrd3p, no gene assigned.
- PAS_chr4_0005_M9_misf_G6 [cytoplasm] -> 4 N-Acetyl-D-glucosamine 1-phosphate [cytoplasm] + 14 D-Mannose [endoplasmic reticulum] + PAS_chr4_0005_misfolding [cytoplasm]. PAS chr4 0005 M9 ERAD sec Dsk2p Rad23p Png1p Uba1p complex, no gene assigned.
- PAS_chr4_0005_M8_COP_coated [endoplasmic reticulum] -> PAS_chr4_0005_M8_COP_coated [cytoplasm]. PAS_chr4_0005_M8_COPII_common_ERGLA_Sec12p_Sar1p_Sec23p_Sec24p_Erv29p COPII formation, no gene assigned.
- H2O [cytoplasm] + GTP [cytoplasm] + PAS_chr4_0005_M8_COP_coated [cytoplasm] -> H+ [cytoplasm] + Phosphate [cytoplasm] + GDP [cytoplasm] + PAS_chr4_0005_M8 [Golgi]. PAS_chr4_0005_M8_COPII_common_ERGLA_Ypt1p_Uso1p_bug1p_Bet3p_Bet5p_Trs20p_Trs23p_Trs31p_Trs33p COPII fusion, no gene assigned.
- H2O [cytoplasm] + GTP [cytoplasm] + PAS_chr4_0005_M8_GNG_G4_mature [Golgi] -> H+ [cytoplasm] + Phosphate [cytoplasm] + GDP [cytoplasm] + PAS_chr4_0005_folding [cell envelope]. PAS chr4 0005 M8 GNG G4 mature LDSV Arf1p Sec3p Sec5p Sec6p Sec8p Sec10p Sec15p Exo70p Exo84p Sec4p Chc1p Clc1p, no gene assigned.
- PAS_chr4_0005_folding [cell envelope] -> GTHRDt2_no_1_fwd_complex [cytoplasm]. GTHRDt2_no_1_fwd_complex_formation, no gene assigned.
- 13 H2O [cytoplasm] + 13 ATP [cytoplasm] + PAS_chr4_0008_translocate_3 [cytoplasm] -> 13 H+ [cytoplasm] + 13 Phosphate [cytoplasm] + 13 ADP [cytoplasm] + PAS_chr4_0008 [endoplasmic reticulum]. PAS_chr4_0008_Post_translation_PSTA_sec_BIP_NEFS_complex, no gene assigned.
- H2O [cytoplasm] + PAS_chr4_0008_translocate_3 [cytoplasm] -> PAS_chr4_0008 [endoplasmic reticulum] + PAS_chr4_0008_sp [endoplasmic reticulum]. PAS_chr4_0008_Signal peptidase, no gene assigned.
- PAS_chr4_0008_sp [endoplasmic reticulum] -> PAS_chr4_0008_sp [cytoplasm]. PAS_chr4_0008_export sp to cytosol, no gene assigned.
- 8 Ubiquitin_for_Transfer [cytoplasm] + PAS_chr4_0008_M9_misf_G5 [endoplasmic reticulum] -> 8 Ubiquitin [cytoplasm] + PAS_chr4_0008_M9_misf_G6 [cytoplasm]. PAS_chr4_0008_M9_Survaliancecplx formation of misfoled protein_Yos9p_Hrd1p_Hrd3p, no gene assigned.
- PAS_chr4_0008_M9_misf_G6 [cytoplasm] -> 2 N-Acetyl-D-glucosamine 1-phosphate [cytoplasm] + 7 D-Mannose [endoplasmic reticulum] + PAS_chr4_0008_misfolding [cytoplasm]. PAS chr4 0008 M9 ERAD sec Dsk2p Rad23p Png1p Uba1p complex, no gene assigned.
- PAS_chr4_0008_M8_COP_coated [endoplasmic reticulum] -> PAS_chr4_0008_M8_COP_coated [cytoplasm]. PAS_chr4_0008_M8_COPII_common_ERGLA_Sec12p_Sar1p_Sec23p_Sec24p_Erv29p COPII formation, no gene assigned.
- H2O [cytoplasm] + GTP [cytoplasm] + PAS_chr4_0008_M8_COP_coated [cytoplasm] -> H+ [cytoplasm] + Phosphate [cytoplasm] + GDP [cytoplasm] + PAS_chr4_0008_M8 [Golgi]. PAS_chr4_0008_M8_COPII_common_ERGLA_Ypt1p_Uso1p_bug1p_Bet3p_Bet5p_Trs20p_Trs23p_Trs31p_Trs33p COPII fusion, no gene assigned.
- H2O [cytoplasm] + GTP [cytoplasm] + PAS_chr4_0008_M8_GNG_G4_mature [Golgi] -> H+ [cytoplasm] + Phosphate [cytoplasm] + GDP [cytoplasm] + PAS_chr4_0008_folding [cell envelope]. PAS chr4 0008 M8 GNG G4 mature LDSV Arf1p Sec3p Sec5p Sec6p Sec8p Sec10p Sec15p Exo70p Exo84p Sec4p Chc1p Clc1p, no gene assigned.
- PAS_chr4_0008_folding [cell envelope] -> FE2t_no_1_fwd_complex [cytoplasm]. FE2t_no_1_fwd_complex_formation, no gene assigned.
- PAS_chr4_0011_peptide [cytoplasm] -> PAS_chr4_0011_peptide [vacuolar membrane]. Importing PAS_chr4_0011 into vm, no gene assigned.
- PAS_chr4_0011_subunit [vacuolar membrane] -> PAS_chr4_0011_subunit [cytoplasm]. export PAS_chr4_0011 subunit from vm, no gene assigned.
- PAS_chr4_0018_peptide [cytoplasm] -> PAS_chr4_0018_peptide [mitochondrion]. Importing PAS_chr4_0018 into m, no gene assigned.
- PAS_chr4_0018_subunit [mitochondrion] -> PAS_chr4_0018_subunit [cytoplasm]. export PAS_chr4_0018 subunit from m, no gene assigned.
- 14 H2O [cytoplasm] + 14 ATP [cytoplasm] + PAS_chr4_0021_translocate_3 [cytoplasm] -> 14 H+ [cytoplasm] + 14 Phosphate [cytoplasm] + 14 ADP [cytoplasm] + PAS_chr4_0021 [endoplasmic reticulum]. PAS_chr4_0021_Post_translation_PSTA_sec_BIP_NEFS_complex, no gene assigned.
- H2O [cytoplasm] + PAS_chr4_0021_translocate_3 [cytoplasm] -> PAS_chr4_0021 [endoplasmic reticulum] + PAS_chr4_0021_sp [endoplasmic reticulum]. PAS_chr4_0021_Signal peptidase, no gene assigned.
- PAS_chr4_0021_sp [endoplasmic reticulum] -> PAS_chr4_0021_sp [cytoplasm]. PAS_chr4_0021_export sp to cytosol, no gene assigned.
- 8 Ubiquitin_for_Transfer [cytoplasm] + PAS_chr4_0021_M9_misf_G5 [endoplasmic reticulum] -> 8 Ubiquitin [cytoplasm] + PAS_chr4_0021_M9_misf_G6 [cytoplasm]. PAS_chr4_0021_M9_Survaliancecplx formation of misfoled protein_Yos9p_Hrd1p_Hrd3p, no gene assigned.
- PAS_chr4_0021_M9_misf_G6 [cytoplasm] -> 2 N-Acetyl-D-glucosamine 1-phosphate [cytoplasm] + 7 D-Mannose [endoplasmic reticulum] + PAS_chr4_0021_misfolding [cytoplasm]. PAS chr4 0021 M9 ERAD sec Dsk2p Rad23p Png1p Uba1p complex, no gene assigned.
- PAS_chr4_0021_M8_COP_coated [endoplasmic reticulum] -> PAS_chr4_0021_M8_COP_coated [cytoplasm]. PAS_chr4_0021_M8_COPII_common_ERGLA_Sec12p_Sar1p_Sec23p_Sec24p_Erv29p COPII formation, no gene assigned.
- H2O [cytoplasm] + GTP [cytoplasm] + PAS_chr4_0021_M8_COP_coated [cytoplasm] -> H+ [cytoplasm] + Phosphate [cytoplasm] + GDP [cytoplasm] + PAS_chr4_0021_M8 [Golgi]. PAS_chr4_0021_M8_COPII_common_ERGLA_Ypt1p_Uso1p_bug1p_Bet3p_Bet5p_Trs20p_Trs23p_Trs31p_Trs33p COPII fusion, no gene assigned.
- PAS_chr4_0021_M8_GNG_G4_mature [Golgi] -> PAS_chr4_0021_folding [Golgi membrane]. PAS chr4 0021 M8 GNG G4 mature transportFromGolgiToOthercompartment, no gene assigned.
- PAS_chr4_0021_folding [Golgi membrane] -> NDP3g_no_1_fwd_complex [cytoplasm]. NDP3g_no_1_fwd_complex_formation, no gene assigned.
- 11 H2O [cytoplasm] + 11 ATP [cytoplasm] + PAS_chr4_0052_translocate_3 [cytoplasm] -> 11 H+ [cytoplasm] + 11 Phosphate [cytoplasm] + 11 ADP [cytoplasm] + PAS_chr4_0052 [endoplasmic reticulum]. PAS_chr4_0052_Post_translation_PSTA_sec_BIP_NEFS_complex, no gene assigned.
- H2O [cytoplasm] + PAS_chr4_0052_translocate_3 [cytoplasm] -> PAS_chr4_0052 [endoplasmic reticulum] + PAS_chr4_0052_sp [endoplasmic reticulum]. PAS_chr4_0052_Signal peptidase, no gene assigned.
- PAS_chr4_0052_sp [endoplasmic reticulum] -> PAS_chr4_0052_sp [cytoplasm]. PAS_chr4_0052_export sp to cytosol, no gene assigned.
- 8 Ubiquitin_for_Transfer [cytoplasm] + PAS_chr4_0052_M9_misf_G5 [endoplasmic reticulum] -> 8 Ubiquitin [cytoplasm] + PAS_chr4_0052_M9_misf_G6 [cytoplasm]. PAS chr4 0052 M9 ERADM sec Sbh1p Sss1p Ssh1p Cdc48p Ubx2p Ufd1p Npl4p complex, no gene assigned.
- PAS_chr4_0052_M9_misf_G6 [cytoplasm] -> 6 N-Acetyl-D-glucosamine 1-phosphate [cytoplasm] + 21 D-Mannose [endoplasmic reticulum] + PAS_chr4_0052_misfolding [cytoplasm]. PAS chr4 0052 M9 ERAD sec Dsk2p Rad23p Png1p Uba1p complex, no gene assigned.
- PAS_chr4_0052_M8_COP_coated [endoplasmic reticulum] -> PAS_chr4_0052_M8_COP_coated [cytoplasm]. PAS_chr4_0052_M8_COPII_common_ERGLA_Sec12p_Sar1p_Sec23p_Sec24p_Erv29p COPII formation, no gene assigned.
- H2O [cytoplasm] + GTP [cytoplasm] + PAS_chr4_0052_M8_COP_coated [cytoplasm] -> H+ [cytoplasm] + Phosphate [cytoplasm] + GDP [cytoplasm] + PAS_chr4_0052_M8 [Golgi]. PAS_chr4_0052_M8_COPII_common_ERGLA_Ypt1p_Uso1p_bug1p_Bet3p_Bet5p_Trs20p_Trs23p_Trs31p_Trs33p COPII fusion, no gene assigned.
- 2 H2O [cytoplasm] + 2 GTP [cytoplasm] + PAS_chr4_0052_M8_GNG_G4_mature [Golgi] -> 2 H+ [cytoplasm] + 2 Phosphate [cytoplasm] + 2 GDP [cytoplasm] + PAS_chr4_0052_M8_GNG_G4_mature_COPI_G1 [cytoplasm]. PAS chr4 0052 M8 GNG G4 mature GLER COPI formation Arf1p Gea2p Rer1p Erd2p Cop1p Sec26p Sec27p Sec21p Ret2p Sec28p Ret3p, no gene assigned.
- PAS_chr4_0052_M8_GNG_G4_mature_COPI_G1 [cytoplasm] -> PAS_chr4_0052_mature [endoplasmic reticulum]. PAS chr4 0052 M8 GNG G4 mature GLER COPI uncoating and fission Rer1p Ret2p Cop1p Sec27p Sec21p Bet1p, no gene assigned.
- PAS_chr4_0052_mature [endoplasmic reticulum] -> PAS_chr4_0052_folding [endoplasmic reticulum membrane]. PAS_chr4_0052_M8_GNG_G4_mature_GLER3_final demand, no gene assigned.
- PAS_chr4_0052_folding [endoplasmic reticulum membrane] -> DESAT18_10_no_1_fwd_complex [cytoplasm]. DESAT18_10_no_1_fwd_complex_formation, no gene assigned.
- 14 H2O [cytoplasm] + 14 ATP [cytoplasm] + PAS_chr4_0055_translocate_3 [cytoplasm] -> 14 H+ [cytoplasm] + 14 Phosphate [cytoplasm] + 14 ADP [cytoplasm] + PAS_chr4_0055 [endoplasmic reticulum]. PAS_chr4_0055_Post_translation_PSTA_sec_BIP_NEFS_complex, no gene assigned.
- H2O [cytoplasm] + PAS_chr4_0055_translocate_3 [cytoplasm] -> PAS_chr4_0055 [endoplasmic reticulum] + PAS_chr4_0055_sp [endoplasmic reticulum]. PAS_chr4_0055_Signal peptidase, no gene assigned.
- PAS_chr4_0055_sp [endoplasmic reticulum] -> PAS_chr4_0055_sp [cytoplasm]. PAS_chr4_0055_export sp to cytosol, no gene assigned.
- 8 Ubiquitin_for_Transfer [cytoplasm] + PAS_chr4_0055_misf_G5 [endoplasmic reticulum] -> 8 Ubiquitin [cytoplasm] + PAS_chr4_0055_misf_G6 [cytoplasm]. PAS_chr4_0055_Survaliancecplx formation of misfoled protein_Yos9p_Hrd1p_Hrd3p, no gene assigned.
- PAS_chr4_0055_COP_coated [endoplasmic reticulum] -> PAS_chr4_0055_COP_coated [cytoplasm]. PAS_chr4_0055_COPII_common_ERGLA_Sec12p_Sar1p_Sec23p_Sec24p_Erv29p COPII formation, no gene assigned.
- H2O [cytoplasm] + GTP [cytoplasm] + PAS_chr4_0055_COP_coated [cytoplasm] -> H+ [cytoplasm] + Phosphate [cytoplasm] + GDP [cytoplasm] + PAS_chr4_0055 [Golgi]. PAS_chr4_0055_COPII_common_ERGLA_Ypt1p_Uso1p_bug1p_Bet3p_Bet5p_Trs20p_Trs23p_Trs31p_Trs33p COPII fusion, no gene assigned.
- PAS_chr4_0055_mature [Golgi] -> PAS_chr4_0055_folding [mitochondrion]. PAS chr4 0055 mature transportFromGolgiToOthercompartment, no gene assigned.
- PAS_chr4_0055_folding [mitochondrion] -> PPPGOm_no_1_fwd_complex [cytoplasm]. PPPGOm_no_1_fwd_complex_formation, no gene assigned.
- 12 H2O [cytoplasm] + 12 ATP [cytoplasm] + PAS_chr4_0063_translocate_3 [cytoplasm] -> 12 H+ [cytoplasm] + 12 Phosphate [cytoplasm] + 12 ADP [cytoplasm] + PAS_chr4_0063 [endoplasmic reticulum]. PAS_chr4_0063_Post_translation_PSTA_sec_BIP_NEFS_complex, no gene assigned.
- H2O [cytoplasm] + PAS_chr4_0063_translocate_3 [cytoplasm] -> PAS_chr4_0063 [endoplasmic reticulum] + PAS_chr4_0063_sp [endoplasmic reticulum]. PAS_chr4_0063_Signal peptidase, no gene assigned.
- PAS_chr4_0063_sp [endoplasmic reticulum] -> PAS_chr4_0063_sp [cytoplasm]. PAS_chr4_0063_export sp to cytosol, no gene assigned.
- 8 Ubiquitin_for_Transfer [cytoplasm] + PAS_chr4_0063_M9_misf_G5 [endoplasmic reticulum] -> 8 Ubiquitin [cytoplasm] + PAS_chr4_0063_M9_misf_G6 [cytoplasm]. PAS chr4 0063 M9 ERADM sec Sbh1p Sss1p Ssh1p Cdc48p Ubx2p Ufd1p Npl4p complex, no gene assigned.
- PAS_chr4_0063_M9_misf_G6 [cytoplasm] -> 2 N-Acetyl-D-glucosamine 1-phosphate [cytoplasm] + 7 D-Mannose [endoplasmic reticulum] + PAS_chr4_0063_misfolding [cytoplasm]. PAS chr4 0063 M9 ERAD sec Dsk2p Rad23p Png1p Uba1p complex, no gene assigned.
- PAS_chr4_0063_M8_COP_coated [endoplasmic reticulum] -> PAS_chr4_0063_M8_COP_coated [cytoplasm]. PAS_chr4_0063_M8_COPII_common_ERGLA_Sec12p_Sar1p_Sec23p_Sec24p_Erv29p COPII formation, no gene assigned.
- H2O [cytoplasm] + GTP [cytoplasm] + PAS_chr4_0063_M8_COP_coated [cytoplasm] -> H+ [cytoplasm] + Phosphate [cytoplasm] + GDP [cytoplasm] + PAS_chr4_0063_M8 [Golgi]. PAS_chr4_0063_M8_COPII_common_ERGLA_Ypt1p_Uso1p_bug1p_Bet3p_Bet5p_Trs20p_Trs23p_Trs31p_Trs33p COPII fusion, no gene assigned.
- 2 H2O [cytoplasm] + 2 GTP [cytoplasm] + PAS_chr4_0063_M8_GNG_G4_mature [Golgi] -> 2 H+ [cytoplasm] + 2 Phosphate [cytoplasm] + 2 GDP [cytoplasm] + PAS_chr4_0063_M8_GNG_G4_mature_COPI_G1 [cytoplasm]. PAS chr4 0063 M8 GNG G4 mature GLER COPI formation Arf1p Gea2p Rer1p Erd2p Cop1p Sec26p Sec27p Sec21p Ret2p Sec28p Ret3p, no gene assigned.
- PAS_chr4_0063_M8_GNG_G4_mature_COPI_G1 [cytoplasm] -> PAS_chr4_0063_mature [endoplasmic reticulum]. PAS chr4 0063 M8 GNG G4 mature GLER COPI uncoating and fission Rer1p Ret2p Cop1p Sec27p Sec21p Bet1p, no gene assigned.
- PAS_chr4_0063_mature [endoplasmic reticulum] -> PAS_chr4_0063_folding [endoplasmic reticulum membrane]. PAS_chr4_0063_M8_GNG_G4_mature_GLER3_final demand, no gene assigned.
- PAS_chr4_0063_folding [endoplasmic reticulum membrane] -> C14STR_no_2_fwd_complex [cytoplasm]. C14STR_no_2_fwd_complex_formation, no gene assigned.
- PAS_chr4_0063_folding [endoplasmic reticulum membrane] -> C24STRer_no_1_fwd_complex [cytoplasm]. C24STRer_no_1_fwd_complex_formation, no gene assigned.
- PAS_chr4_0101_peptide [cytoplasm] -> PAS_chr4_0101_peptide [mitochondrion]. Importing PAS_chr4_0101 into m, no gene assigned.
- PAS_chr4_0101_subunit [mitochondrion] -> PAS_chr4_0101_subunit [cytoplasm]. export PAS_chr4_0101 subunit from m, no gene assigned.
- 14 H2O [cytoplasm] + 14 ATP [cytoplasm] + PAS_chr4_0111_translocate_3 [cytoplasm] -> 14 H+ [cytoplasm] + 14 Phosphate [cytoplasm] + 14 ADP [cytoplasm] + PAS_chr4_0111 [endoplasmic reticulum]. PAS_chr4_0111_Post_translation_PSTA_sec_BIP_NEFS_complex, no gene assigned.
- H2O [cytoplasm] + PAS_chr4_0111_translocate_3 [cytoplasm] -> PAS_chr4_0111 [endoplasmic reticulum] + PAS_chr4_0111_sp [endoplasmic reticulum]. PAS_chr4_0111_Signal peptidase, no gene assigned.
- PAS_chr4_0111_sp [endoplasmic reticulum] -> PAS_chr4_0111_sp [cytoplasm]. PAS_chr4_0111_export sp to cytosol, no gene assigned.
- 8 Ubiquitin_for_Transfer [cytoplasm] + PAS_chr4_0111_M9_misf_G5 [endoplasmic reticulum] -> 8 Ubiquitin [cytoplasm] + PAS_chr4_0111_M9_misf_G6 [cytoplasm]. PAS chr4 0111 M9 ERADM sec Sbh1p Sss1p Ssh1p Cdc48p Ubx2p Ufd1p Npl4p complex, no gene assigned.
- PAS_chr4_0111_M9_misf_G6 [cytoplasm] -> 4 N-Acetyl-D-glucosamine 1-phosphate [cytoplasm] + 14 D-Mannose [endoplasmic reticulum] + PAS_chr4_0111_misfolding [cytoplasm]. PAS chr4 0111 M9 ERAD sec Dsk2p Rad23p Png1p Uba1p complex, no gene assigned.
- PAS_chr4_0111_M8_COP_coated [endoplasmic reticulum] -> PAS_chr4_0111_M8_COP_coated [cytoplasm]. PAS_chr4_0111_M8_COPII_common_ERGLA_Sec12p_Sar1p_Sec23p_Sec24p_Erv29p COPII formation, no gene assigned.
- H2O [cytoplasm] + GTP [cytoplasm] + PAS_chr4_0111_M8_COP_coated [cytoplasm] -> H+ [cytoplasm] + Phosphate [cytoplasm] + GDP [cytoplasm] + PAS_chr4_0111_M8 [Golgi]. PAS_chr4_0111_M8_COPII_common_ERGLA_Ypt1p_Uso1p_bug1p_Bet3p_Bet5p_Trs20p_Trs23p_Trs31p_Trs33p COPII fusion, no gene assigned.
- 2 H2O [cytoplasm] + 2 GTP [cytoplasm] + PAS_chr4_0111_M8_GNG_G4_mature [Golgi] -> 2 H+ [cytoplasm] + 2 Phosphate [cytoplasm] + 2 GDP [cytoplasm] + PAS_chr4_0111_M8_GNG_G4_mature_COPI_G1 [cytoplasm]. PAS chr4 0111 M8 GNG G4 mature GLER COPI formation Arf1p Gea2p Rer1p Erd2p Cop1p Sec26p Sec27p Sec21p Ret2p Sec28p Ret3p, no gene assigned.
- PAS_chr4_0111_M8_GNG_G4_mature_COPI_G1 [cytoplasm] -> PAS_chr4_0111_mature [endoplasmic reticulum]. PAS chr4 0111 M8 GNG G4 mature GLER COPI uncoating and fission Rer1p Ret2p Cop1p Sec27p Sec21p Bet1p, no gene assigned.
- PAS_chr4_0111_mature [endoplasmic reticulum] -> PAS_chr4_0111_folding [endoplasmic reticulum membrane]. PAS_chr4_0111_M8_GNG_G4_mature_GLER3_final demand, no gene assigned.
- PAS_chr4_0111_folding [endoplasmic reticulum membrane] -> METt2r_no_7_fwd_complex [cytoplasm]. METt2r_no_7_fwd_complex_formation, no gene assigned.
- PAS_chr4_0111_folding [endoplasmic reticulum membrane] -> METt2r_no_7_rvs_complex [cytoplasm]. METt2r_no_7_rvs_complex_formation, no gene assigned.
- PAS_chr4_0120_peptide [cytoplasm] -> PAS_chr4_0120_peptide [mitochondrion]. Importing PAS_chr4_0120 into m, no gene assigned.
- PAS_chr4_0120_subunit [mitochondrion] -> PAS_chr4_0120_subunit [cytoplasm]. export PAS_chr4_0120 subunit from m, no gene assigned.
- PAS_chr4_0122_peptide [cytoplasm] -> PAS_chr4_0122_peptide [mitochondrion]. Importing PAS_chr4_0122 into m, no gene assigned.
- PAS_chr4_0122_subunit [mitochondrion] -> PAS_chr4_0122_subunit [cytoplasm]. export PAS_chr4_0122 subunit from m, no gene assigned.
- PAS_chr4_0138_peptide [cytoplasm] -> PAS_chr4_0138_peptide [mitochondrion]. Importing PAS_chr4_0138 into m, no gene assigned.
- PAS_chr4_0138_subunit [mitochondrion] -> PAS_chr4_0138_subunit [cytoplasm]. export PAS_chr4_0138 subunit from m, no gene assigned.
- PAS_chr4_0142_peptide [cytoplasm] -> PAS_chr4_0142_peptide [mitochondrion]. Importing PAS_chr4_0142 into m, no gene assigned.
- PAS_chr4_0142_subunit [mitochondrion] -> PAS_chr4_0142_subunit [cytoplasm]. export PAS_chr4_0142 subunit from m, no gene assigned.
- H2O [cytoplasm] + PAS_chr4_0149_translocate_3 [cytoplasm] -> PAS_chr4_0149 [endoplasmic reticulum] + PAS_chr4_0149_sp [endoplasmic reticulum]. PAS_chr4_0149 Signal peptidase, no gene assigned.
- PAS_chr4_0149_sp [endoplasmic reticulum] -> PAS_chr4_0149_sp [cytoplasm]. PAS_chr4_0149_export sp to cytosol, no gene assigned.
- 8 Ubiquitin_for_Transfer [cytoplasm] + PAS_chr4_0149_M9_misf_G5 [endoplasmic reticulum] -> 8 Ubiquitin [cytoplasm] + PAS_chr4_0149_M9_misf_G6 [cytoplasm]. PAS chr4 0149 M9 ERADM sec Sbh1p Sss1p Ssh1p Cdc48p Ubx2p Ufd1p Npl4p complex, no gene assigned.
- PAS_chr4_0149_M9_misf_G6 [cytoplasm] -> 4 N-Acetyl-D-glucosamine 1-phosphate [cytoplasm] + 14 D-Mannose [endoplasmic reticulum] + PAS_chr4_0149_misfolding [cytoplasm]. PAS chr4 0149 M9 ERAD sec Dsk2p Rad23p Png1p Uba1p complex, no gene assigned.
- PAS_chr4_0149_M8_COP_coated [endoplasmic reticulum] -> PAS_chr4_0149_M8_COP_coated [cytoplasm]. PAS_chr4_0149_M8_COPII_common_ERGLA_Sec12p_Sar1p_Sec23p_Sec24p_Erv29p COPII formation, no gene assigned.
- H2O [cytoplasm] + GTP [cytoplasm] + PAS_chr4_0149_M8_COP_coated [cytoplasm] -> H+ [cytoplasm] + Phosphate [cytoplasm] + GDP [cytoplasm] + PAS_chr4_0149_M8 [Golgi]. PAS_chr4_0149_M8_COPII_common_ERGLA_Ypt1p_Uso1p_bug1p_Bet3p_Bet5p_Trs20p_Trs23p_Trs31p_Trs33p COPII fusion, no gene assigned.
- 2 H2O [cytoplasm] + 2 GTP [cytoplasm] + PAS_chr4_0149_M8_GNG_G4_mature [Golgi] -> 2 H+ [cytoplasm] + 2 Phosphate [cytoplasm] + 2 GDP [cytoplasm] + PAS_chr4_0149_M8_GNG_G4_mature_COPI_G1 [cytoplasm]. PAS chr4 0149 M8 GNG G4 mature GLER COPI formation Arf1p Gea2p Rer1p Erd2p Cop1p Sec26p Sec27p Sec21p Ret2p Sec28p Ret3p, no gene assigned.
- PAS_chr4_0149_M8_GNG_G4_mature_COPI_G1 [cytoplasm] -> PAS_chr4_0149_mature [endoplasmic reticulum]. PAS chr4 0149 M8 GNG G4 mature GLER COPI uncoating and fission Rer1p Ret2p Cop1p Sec27p Sec21p Bet1p, no gene assigned.
- PAS_chr4_0149_mature [endoplasmic reticulum] -> PAS_chr4_0149_folding [endoplasmic reticulum membrane]. PAS_chr4_0149_M8_GNG_G4_mature_GLER3_final demand, no gene assigned.
- PAS_chr4_0149_folding [endoplasmic reticulum membrane] -> C22STDSx_no_4_fwd_complex [cytoplasm]. C22STDSx_no_4_fwd_complex_formation, no gene assigned.
- PAS_chr4_0149_folding [endoplasmic reticulum membrane] -> LNS14DMx_no_4_fwd_complex [cytoplasm]. LNS14DMx_no_4_fwd_complex_formation, no gene assigned.
- PAS_chr4_0149_folding [endoplasmic reticulum membrane] -> FCYTB5R_no_1_fwd_complex [cytoplasm]. FCYTB5R_no_1_fwd_complex_formation, no gene assigned.
- PAS_chr4_0149_folding [endoplasmic reticulum membrane] -> SQLErx_no_4_fwd_complex [cytoplasm]. SQLErx_no_4_fwd_complex_formation, no gene assigned.
- PAS_chr4_0152_peptide [cytoplasm] -> PAS_chr4_0152_peptide [peroxisome]. Importing PAS_chr4_0152 into p, no gene assigned.
- PAS_chr4_0152_subunit [peroxisome] -> PAS_chr4_0152_subunit [cytoplasm]. export PAS_chr4_0152 subunit from p, no gene assigned.
- H2O [cytoplasm] + PAS_chr4_0153_translocate_3 [cytoplasm] -> PAS_chr4_0153 [endoplasmic reticulum] + PAS_chr4_0153_sp [endoplasmic reticulum]. PAS_chr4_0153 Signal peptidase, no gene assigned.
- PAS_chr4_0153_sp [endoplasmic reticulum] -> PAS_chr4_0153_sp [cytoplasm]. PAS_chr4_0153_export sp to cytosol, no gene assigned.
- 8 Ubiquitin_for_Transfer [cytoplasm] + PAS_chr4_0153_GPI_G6_M9_misf_G5 [endoplasmic reticulum] -> 8 Ubiquitin [cytoplasm] + PAS_chr4_0153_GPI_G6_M9_misf_G6 [cytoplasm]. PAS_chr4_0153_GPI_G6_M9_Survaliancecplx formation of misfoled protein_Yos9p_Hrd1p_Hrd3p, no gene assigned.
- PAS_chr4_0153_GPI_G6_M9_misf_G6 [cytoplasm] -> 10 N-Acetyl-D-glucosamine 1-phosphate [cytoplasm] + 35 D-Mannose [endoplasmic reticulum] + PAS_chr4_0153_misfolding [cytoplasm]. PAS chr4 0153 GPI G6 M9 ERAD sec Dsk2p Rad23p Png1p Uba1p complex, no gene assigned.
- PAS_chr4_0153_GPI_G6_M8_GPI_G1_COP [endoplasmic reticulum] -> PAS_chr4_0153_GPI_G6_M8_GPI_G2_COP [cytoplasm]. PAS_chr4_0153_GPI_G6_M8_COPII_GPI_ERGLB_Sec13p_Sec31p_Sec16p_Sed4p_Sec5p_Sec17p COPII formation, no gene assigned.
- H2O [cytoplasm] + GTP [cytoplasm] + PAS_chr4_0153_GPI_G6_M8_GPI_G2_COP [cytoplasm] -> H+ [cytoplasm] + Phosphate [cytoplasm] + GDP [cytoplasm] + PAS_chr4_0153_GPI_G6_M8 [Golgi]. PAS_chr4_0153_GPI_G6_M8_COPII_GPI_ERGLB_Ypt1p_Uso1p_Bet3p_Bet5p_Trs20p_Trs23p_Trs31p_Trs33p_complex COPII fusion, no gene assigned.
- H2O [cytoplasm] + GTP [cytoplasm] + PAS_chr4_0153_GPI_G6_M8_GNG_G4_mature [Golgi] -> H+ [cytoplasm] + Phosphate [cytoplasm] + GDP [cytoplasm] + PAS_chr4_0153_GPI_G6_M8_GNG_G4_mature [cell envelope]. PAS chr4 0153 GPI G6 M8 GNG G4 mature HDSVI Arf1p Pep12p Swa2p Chc1p Clc1p Apl4p Apl2p Apm1p Aps1p, no gene assigned.
- H2O [cytoplasm] + GTP [cytoplasm] + PAS_chr4_0153_GPI_G6_M8_GNG_G4_mature [cell envelope] -> H+ [cytoplasm] + Phosphate [cytoplasm] + GDP [cytoplasm] + PAS_chr4_0153_folding [extracellular]. PAS chr4 0153 GPI G6 M8 GNG G4 mature HDSVII Vps1p Chc1p Clc1p, no gene assigned.
- PAS_chr4_0153_folding [extracellular] -> pla2_2e_no_1_fwd_complex [cytoplasm]. pla2_2e_no_1_fwd_complex_formation, no gene assigned.
- PAS_chr4_0153_folding [extracellular] -> plbpc_ppe2_no_1_fwd_complex [cytoplasm]. plbpc_ppe2_no_1_fwd_complex_formation, no gene assigned.
- PAS_chr4_0153_folding [extracellular] -> PLBP1I_PPe_no_1_fwd_complex [cytoplasm]. PLBP1I_PPe_no_1_fwd_complex_formation, no gene assigned.
- PAS_chr4_0153_folding [extracellular] -> LPASE_no_2_fwd_complex [cytoplasm]. LPASE_no_2_fwd_complex_formation, no gene assigned.
- PAS_chr4_0153_folding [extracellular] -> lplipa2_no_1_fwd_complex [cytoplasm]. lplipa2_no_1_fwd_complex_formation, no gene assigned.
- PAS_chr4_0153_folding [extracellular] -> pla2_2_no_1_fwd_complex [cytoplasm]. pla2_2_no_1_fwd_complex_formation, no gene assigned.